2702.101 (emmamglass/bacterialvaginosis_interactions): Alanine, aspartate and glutamate metabolism
Organism: Gardnerella vaginalis
8 reactions and 12 genes.
The model file names no subsystems; reactions are grouped by the subsystem or pathway that their identifiers have in BiGG, VMH, KEGG or MetaCyc, so a group may be only a fragment of its pathway.
Identifiers like frc:KX01_641 are KEGG genes, often of other species, which seem to stand in for this genome's matching genes.

reaction | equation | compartment | EC | gene rule | PMID
ASNN | L-Asparagine + H2O => NH3 + L-Aspartate | cytosol | 3.5.1.1, 3.5.1.38 | frc:KX01_641 | -
2-oxoglutarate-glutamate aminotransferase | L-Aspartate + 2-Oxoglutarate <=> L-Glutamate + Oxaloacetate | cytosol | 2.6.1.1 | gva:HMPREF0424_1220 | -
Glutamate-Ammonia Ligase | ATP + NH3 + L-Glutamate => ADP + Phosphate + L-Glutamine + H+ | cytosol | 6.3.1.2 | gva:HMPREF0424_1112 or gvg:HMPREF0421_20432 | -
GLUN | H2O + L-Glutamine => NH3 + L-Glutamate | cytosol | 3.5.1.2, 3.5.1.38, 6.3.5.4 | gvg:HMPREF0421_20757 or haxi:HAALTHF_04080n or gvh:HMPREF9231_0806 | -
GOGAT | NADP + 2 L-Glutamate <=> NADPH + 2-Oxoglutarate + L-Glutamine + H+ | cytosol | 1.4.1.13 | pru:PRU_0699 or fia:NA23_10135 | -
Glutamate Dehydrogenase 2 | H2O + NADP + L-Glutamate <=> NADPH + NH3 + 2-Oxoglutarate + H+ | cytosol | 1.4.1.3, 1.4.1.4 | pru:PRU_0699 or fia:NA23_10135 | -
ALT | 2-Oxoglutarate + L-Alanine <=> Pyruvate + L-Glutamate | cytosol | 2.6.1.2 | gva:HMPREF0424_1311 or gvg:HMPREF0421_20798 | -
Glucosamine--Fructose-6-Phosphate Aminotransferase (Isomerizing) | L-Glutamine + D-fructose-6-phosphate <=> L-Glutamate + D-Glucosamine phosphate | cytosol | 2.6.1.16 | gva:HMPREF0424_1065 | -